SRR9274780.asm1 (Gibbons-Lab/2021_microbiome_course_data): Amino Acid Metabolism
Organism: an organism or community that the file does not name
34 reactions and 24 genes.
The model file names no subsystems; reactions are grouped by the subsystem or pathway that their identifiers have in BiGG, VMH, KEGG or MetaCyc, so a group may be only a fragment of its pathway.

1. 2-Acetolactate methylmutase
   (S)-2-Acetolactate → 2-Oxo-3-hydroxyisovalerate  (cytosol)
   Genes: k141_126_96

2. (R)-2,3-Dihydroxy-3-methylbutanoate:NADP+ oxidoreductase
   (R)-2,3-Dihydroxy-3-methylbutanoate + Nicotinamide adenine dinucleotide phosphate ⇌ 2-Oxo-3-hydroxyisovalerate + H+ + Nicotinamide adenine dinucleotide phosphate - reduced  (cytosol)
   Genes: k141_126_96

3. 2 methylbutanal dehydrogenase acid forming
   2 methylbutyraldehyde + H2O + Nicotinamide adenine dinucleotide ⇌ 2 methyl butanoic acid + 2 H+ + Nicotinamide adenine dinucleotide - reduced  (cytosol)

4. Acetolactate synthase, EC 2.2.1.6
   (S)-2-Acetolactate + Thiamine diphosphate ⇌ Hydroxy ethyl Thiamin diphosphate + Pyruvate  (cytosol)
   Genes: k141_126_93

5. O3-Acetyl-L-serine acetate-lyase (adding hydrogen sulfide)
   O-Acetyl-L-serine + Reduced thioredoxin + Thiosulfate → Acetate + L-Cysteine + Sulfite + Oxidized thioredoxin + H+  (cytosol)
   Genes: k141_51_40

6. Aspartate transaminase
   2-Oxoglutarate + L-Cysteine → L-Glutamate + Mercaptopyruvate  (cytosol)
   Genes: k141_64_21

7. L-alanine dehydrogenase, EC 1.4.1.1
   L-Alanine + H2O + Nicotinamide adenine dinucleotide → H+ + Nicotinamide adenine dinucleotide - reduced + Ammonium + Pyruvate  (cytosol)
   Genes: k141_94_35

8. Aspartate-semialdehyde dehydrogenase
   4-Phospho-L-aspartate + Nicotinamide adenine dinucleotide phosphate - reduced + H+ ⇌ L-Aspartate 4-semialdehyde + Nicotinamide adenine dinucleotide phosphate + Phosphate  (cytosol)
   Genes: k141_64_91

9. Carboxyspermidine dehydrogenase, EC 1.5.1.43
   L-Aspartate 4-semialdehyde + H+ + Nicotinamide adenine dinucleotide phosphate - reduced + Putrescine → Carboxyspermidine + H2O + Nicotinamide adenine dinucleotide phosphate  (cytosol)
   Genes: k141_73_42

10. Carboxynorspermidine decarboxylase, EC 4.1.1.96
   Carboxyspermidine + H+ → CO2 + Spermidine  (cytosol)
   Genes: k141_110_31

11. Carbamoyl-phosphate synthase (glutamine-hydrolysing)
   2 ATP + L-Glutamine + H2O + Bicarbonate → 2 ADP + Carbamoyl phosphate + L-Glutamate + 2 H+ + Phosphate  (cytosol)
   Genes: k141_83_161 and k141_83_162

12. Chorismate synthase
   5-O-(1-Carboxyvinyl)-3-phosphoshikimate → Chorismate + Phosphate  (cytosol)
   Genes: k141_126_74

13. Cystathionine gamma-lyase
   O-Acetyl-L-serine + L-Homocysteine → Acetate + L-Cystathionine + H+  (cytosol)
   Genes: k141_109_95

14. Homocitrate synthase
   Acetyl-CoA + 2-Oxoglutarate + H2O + 2 H+ → Coenzyme A + 2 Hydroxybutane 1 2 4 tricarboxylate C7H7O7  (cytosol)
   Genes: k141_122_3 or k141_122_6

15. 3-isopropylmalate dehydrogenase
   3-Carboxy-2-hydroxy-4-methylpentanoate + Nicotinamide adenine dinucleotide → (2S)-2-isopropyl-3-oxosuccinate + H+ + Nicotinamide adenine dinucleotide - reduced  (cytosol)
   Genes: k141_122_2

16. (2S)-2-isopropyl-3-oxosuccinate decarboxylation (spontaneous)
   (2S)-2-isopropyl-3-oxosuccinate + H+ → 4-Methyl-2-oxopentanoate + CO2  (cytosol)

17. L-Aspartate 2-oxoglutarate aminotransferase
   L-Arogenate + Oxaloacetate ⇌ L-Aspartate + Prephenate + H+  (cytosol)
   Genes: k141_117_30

18. Argininosuccinate synthase, reversible
   L-Aspartate + ATP + L-Citrulline → AMP + N(omega)-(L-Arginino)succinate + Diphosphate + H+  (cytosol)
   Genes: k141_69_25

19. LL-diaminopimelate aminotransferase, EC 2.6.1.83
   LL-2,6-Diaminoheptanedioate + 2-Oxoglutarate → L-Glutamate + H2O + H+ + 2,3,4,5-Tetrahydrodipicolinate  (cytosol)
   Genes: k141_83_169

20. L-Histidinol NAD oxidoreductase
   L-Histidinol + Nicotinamide adenine dinucleotide → H+ + L-Histidinal + Nicotinamide adenine dinucleotide - reduced  (cytosol)
   Genes: k141_73_22

21. L-Histidinal NAD oxidoreductase
   H2O + L-Histidinal + Nicotinamide adenine dinucleotide → 2 H+ + L-Histidine + Nicotinamide adenine dinucleotide - reduced  (cytosol)
   Genes: k141_73_22

22. Phosphoribosyl-ATP pyrophosphatase
   H2O + 1-(5-Phosphoribosyl)-ATP → Diphosphate + 1-(5-Phosphoribosyl)-AMP + H+  (cytosol)
   Genes: k141_83_11

23. Proline oxidase (L-proline, NADP), EC 1.5.1.2
   Nicotinamide adenine dinucleotide phosphate + L-Proline → 1-Pyrroline-5-carboxylate + 2 H+ + Nicotinamide adenine dinucleotide phosphate - reduced  (cytosol)
   Genes: k141_140_31

24. 2 oxobutanoyl coa phosphotransacetylation
   2-Methylbutanoyl-CoA + Phosphate → 2 methylbutanoyl p + Coenzyme A  (cytosol)
   Genes: k141_103_61

25. 2 methylbutanoyl p acyl kinase
   2 methylbutanoyl p + ADP → 2 methyl butanoic acid + ATP  (cytosol)
   Genes: k141_103_62

26. Isovaleryl coa phosphotransacetylation
   Isovaleryl-CoA + Phosphate → Coenzyme A + Isovaleryl phosphate  (cytosol)
   Genes: k141_103_61

27. Isovaleryl p acyl kinase
   ADP + Isovaleryl phosphate → 3 methylbutanoic acid + ATP  (cytosol)
   Genes: k141_103_62

28. Isobutyryl phosphotransacetylase
   Isobutyryl-CoA + Phosphate → Coenzyme A + Isobutyryl phosphate  (cytosol)
   Genes: k141_103_61

29. Isobutyryl p acyl kinase
   ADP + Isobutyryl phosphate → 2 methylpropanoic acid + ATP  (cytosol)
   Genes: k141_103_62

30. 2 methylpropanoic acid transport H symport
   2 methylpropanoic acid [cytosol] + H+ [cytosol] ⇌ 2 methylpropanoic acid [extracellular space] + H+ [extracellular space]

31. PUTA3, EC 1.2.1.88, 1.5.1.12
   L-Glutamate 5-semialdehyde + H2O + Nicotinamide adenine dinucleotide → L-Glutamate + 2 H+ + Nicotinamide adenine dinucleotide - reduced  (cytosol)
   Genes: k141_140_31

32. Shikimate kinase
   ATP + Shikimate → ADP + Shikimate 5-phosphate + H+  (cytosol)
   Genes: k141_19_65

33. Phosphoserine:homoserine phosphotransferase
   L-Homoserine + O-Phospho-L-serine → O-Phospho-L-homoserine + L-Serine  (cytosol)

34. Threonine phosphotransferase
   O-Phospho-L-serine + L-Threonine → L-Serine + L-Threonine O-3-phosphate  (cytosol)